KBase model GCF_000022565.1: Histidine metabolism
Organism: Acidobacterium capsulatum ATCC 51196
13 reactions and 11 genes.
The model file names no subsystems; reactions are grouped by the subsystem or pathway that their identifiers have in BiGG, VMH, KEGG or MetaCyc, so a group may be only a fragment of its pathway.

1. 5-Amino-2-oxopentanoate:2-oxoglutarate aminotransferase (rxn02320_c0), EC 2.6.1.9
   2-Oxoglutarate + L-histidinol-phosphate ⇌ L-Glutamate + imidazole acetol-phosphate  (cytosol)
   Genes: ACP_RS11145

2. 5-Formiminotetrahydrofolate:L-glutamate N-formiminotransferase (rxn01641_c0), EC 2.1.2.5
   L-Glutamate + 5-Formiminotetrahydrofolate ⇌ Tetrahydrofolate + N-Formimino-L-glutamate  (cytosol)
   Genes: ACP_RS02525

3. 1-(5-phospho-D-ribosyl)-ATP:diphosphate phospho-alpha-D-ribosyl-transferase (rxn00789_c0), EC 2.4.2.17
   ATP + PRPP → PPi + H+ + Phosphoribosyl-ATP  (cytosol)
   Genes: ACP_RS11155

4. Phosphoribosyl-ATP pyrophosphohydrolase (rxn02834_c0), EC 3.6.1.31
   H2O + Phosphoribosyl-ATP → PPi + 2 H+ + Phosphoribosyl-AMP  (cytosol)
   Genes: ACP_RS11160

5. 1-(5-phospho-D-ribosyl)-AMP 1,6-hydrolase (rxn02835_c0), EC 3.5.4.19
   H2O + Phosphoribosyl-AMP ⇌ phosphoribosylformiminoaicar-phosphate  (cytosol)
   Genes: ACP_RS11160

6. N-(5'-Phospho-D-ribosylformimino)-5-amino-1- (5''-phospho-D-ribosyl)-4-imidazolecarboxamide ketol-isomerase (rxn03175_c0), EC 5.3.1.16
   H+ + phosphoribosylformiminoaicar-phosphate ⇌ phosphoribulosylformimino-AICAR-phosphate  (cytosol)
   Genes: ACP_RS11125

7. Imidazole-glycerol-3-phosphate synthase (rxn03135_c0), EC 2.4.2.-, 4.1.3.-, 4.3.2.10
   L-Glutamine + phosphoribulosylformimino-AICAR-phosphate → L-Glutamate + 2 H+ + D-erythro-imidazol-glycerol-phosphate + AICAR  (cytosol)
   Genes: ACP_RS11130 and ACP_RS11135

8. D-erythro-1-(Imidazol-4-yl)glycerol 3-phosphate hydro-lyase (rxn02473_c0), EC 4.2.1.19
   D-erythro-imidazol-glycerol-phosphate → H2O + imidazole acetol-phosphate  (cytosol)
   Genes: ACP_RS11140

9. Imidazole acetaldehyde:NAD+ oxidoreductase (rxn02853_c0), EC 1.2.1.3
   H2O + NAD + Imidazole acetaldehyde → NADH + 2 H+ + 4-Imidazoleacetate  (cytosol)
   Genes: ACP_RS16660

10. L-Histidinol-phosphate phosphohydrolase (rxn02160_c0), EC 3.1.3.15
   H2O + L-histidinol-phosphate → Phosphate + L-Histidinol  (cytosol)

11. L-Histidinol:NAD+ oxidoreductase (rxn02159_c0), EC 1.1.1.23
   NAD + L-Histidinol ⇌ NADH + H+ + L-Histidinal  (cytosol)
   Genes: ACP_RS11150

12. L-Histidinal:NAD+ oxidoreductase (rxn00863_c0), EC 1.1.1.23
   H2O + NAD + L-Histidinal → NADH + 2 H+ + L-Histidine  (cytosol)
   Genes: ACP_RS11150

13. L-histidine ammonia-lyase (urocanate-forming) (rxn00867_c0), EC 4.3.1.3
   L-Histidine → NH3 + Urocanate  (cytosol)
   Genes: ACP_RS14390

Genes: ACP_RS11145, ACP_RS14390, ACP_RS11155, ACP_RS11150, ACP_RS11160, ACP_RS11125, ACP_RS11130, ACP_RS11135, ACP_RS16660, ACP_RS11140, ACP_RS02525